Tropane, piperidine and pyridine alkaloid biosynthesis in Campylobacter fetus subsp. fetus (strain 82-40)
Subsystem of Path2Models BMID000000141385, a genome-scale metabolic model of Campylobacter fetus subsp. fetus (strain 82-40). It holds 2 reactions and 2 genes.
The model assigns no subsystems; reactions are grouped by the KEGG pathway of their KEGG reaction, so a group may be only a fragment of its pathway. Arrows are two-way because the pipeline did not curate directions.

1. L-Phenylalanine:2-oxoglutarate aminotransferase, EC 2.6.1.1, 2.6.1.24, 2.6.1.42, 2.6.1.5, 2.6.1.57, 2.6.1.58, 2.6.1.60, 2.6.1.7, 2.6.1.9
   2-oxoglutarate + L-phenylalanine <=> keto-phenylpyruvate + L-glutamate  (intracellular)
   Genes: CFF8240_0268 or CFF8240_0897
   KEGG R00694

2. L-phenylalanine:pyruvate aminotransferase, EC 2.6.1.58
   pyruvate + L-phenylalanine <=> keto-phenylpyruvate + L-alanine zwitterion  (intracellular)
   Genes: CFF8240_0268 or CFF8240_0897
   KEGG R00692